One subsystem of Tepidimicrobiaceae_MAG_06_testmultiplegenomes (TheMEMOLab/SalmonMicrobialGenomeAtlas_SMGA), a genome-scale metabolic model of an organism or community that the file does not name: 6 reactions and 1 gene.
The model file names no subsystems; reactions are grouped by the subsystem or pathway that their identifiers have in BiGG, VMH, KEGG or MetaCyc, so a group may be only a fragment of its pathway.

1. S 3 Hydroxydodecanoyl CoA hydro lyase, EC 4.2.1.17, 4.2.1.74
   (S)-3-Hydroxydodecanoyl-CoA <=> H2O + Trans-Dodec-2-enoyl-CoA  (cytosol)
   Genes: Tepidimicrobiaceae_MAG_06__testmultiplegenomes.RAST.CDS.1164

2. S 3 Hydroxyhexadecanoyl CoA hydro lyase, EC 4.2.1.17, 4.2.1.74
   (S)-3-Hydroxyhexadecanoyl-CoA <=> H2O + Trans-Hexadec-2-enoyl-CoA  (cytosol)
   Genes: Tepidimicrobiaceae_MAG_06__testmultiplegenomes.RAST.CDS.1164

3. S 3 Hydroxytetradecanoyl CoA hydro lyase, EC 4.2.1.17, 4.2.1.74
   (S)-3-Hydroxytetradecanoyl-CoA <=> H2O + Trans-Tetradec-2-enoyl-CoA  (cytosol)
   Genes: Tepidimicrobiaceae_MAG_06__testmultiplegenomes.RAST.CDS.1164

4. S Hydroxydecanoyl CoA hydro lyase, EC 4.2.1.17, 4.2.1.74
   (S)-3-Hydroxydecanoyl-CoA <=> H2O + Trans-Dec-2-enoyl-CoA  (cytosol)
   Genes: Tepidimicrobiaceae_MAG_06__testmultiplegenomes.RAST.CDS.1164

5. S Hydroxyoctanoyl CoA hydro lyase, EC 4.2.1.17, 4.2.1.74
   (S)-3-Hydroxyoctanoyl-CoA <=> H2O + Trans-Oct-2-enoyl-CoA  (cytosol)
   Genes: Tepidimicrobiaceae_MAG_06__testmultiplegenomes.RAST.CDS.1164

6. S Hydroxyhexanoyl CoA hydro lyase, EC 4.2.1.-, 4.2.1.17, 4.2.1.74
   (S)-3-Hydroxyhexanoyl-CoA <=> H2O + Trans-Hex-2-enoyl-CoA  (cytosol)
   Genes: Tepidimicrobiaceae_MAG_06__testmultiplegenomes.RAST.CDS.1164

Subsystem: Fatty acid elongation